carveme_chrys (tamascogustavo/projeto_henrique): Citric Acid Cycle
Organism: an organism or community that the file does not name
7 reactions and 8 genes.
The model file names no subsystems; reactions are grouped by the subsystem or pathway that their identifiers have in BiGG, VMH, KEGG or MetaCyc, so a group may be only a fragment of its pathway.

1. Fumarase (FUM), EC 4.2.1.2
   Fumarate + H2O <=> L-Malate  (cytosol)
   Genes: g7029_t1

2. Succinyl-CoA synthetase (ADP-forming) (SUCOAS), EC 6.2.1.5
   ATP + CoA + Succinate <=> ADP + Phosphate + Succinyl-CoA  (cytosol)
   Genes: g7273_t1

3. ATP-Citrate lyase (ACITL), EC 2.3.3.8, 4.1.3.6
   ATP + Citrate + CoA => Acetyl-CoA + ADP + Oxaloacetate + Phosphate  (cytosol)
   Genes: g12644_t1

4. Citrate synthase (CS), EC 2.3.3.1, 2.3.3.16, 2.3.3.3
   Acetyl-CoA + H2O + Oxaloacetate => Citrate + CoA + H+  (cytosol)
   Genes: g5142_t1

5. Aconitate hydratase (ACONT), EC 4.2.1.3
   Citrate <=> Isocitrate  (cytosol)
   Genes: g6070_t1

6. Isocitrate dehydrogenase (NADP) (ICDHyr), EC 1.1.1.42
   Isocitrate + NADP+ <=> 2-Oxoglutarate + CO2 + NADPH  (cytosol)
   Genes: g11425_t1 or g12324_t1

7. Citrate lyase (CITL), EC 4.1.3.6
   Citrate => Acetate + Oxaloacetate  (cytosol)
   Genes: g10847_t1

Genes: g12644_t1, g6070_t1, g10847_t1, g5142_t1, g7029_t1, g11425_t1, g12324_t1, g7273_t1